A KEGG organism pathway
Organism: Citrobacter amalonaticus FDAARGOS_165 (Prokaryotes > Bacteria > Enterobacteria > Citrobacter)
Derived from the reference map by orthology, which does not show that the pathway is active here.
Only part of this genome's gene assignments is listed here.

[Reactions]
  Propenoyl-CoA <=> 3-Hydroxypropionyl-CoA. 3-Hydroxypropionyl-CoA <=> Propenoyl-CoA + H2O (R03045, EC 4.2.1.17). Catalysed by 3-hydroxyacyl-CoA dehydrogenase / enoyl-CoA hydratase / 3-hydroxybutyryl-CoA epimerase: fadJ (AL524_10335); 3-hydroxyacyl-CoA dehydrogenase / enoyl-CoA hydratase / 3-hydroxybutyryl-CoA epimerase / enoyl-CoA isomerase: fadB (AL524_03680).
  (R)-Methylmalonyl-CoA <=> Succinyl-CoA (R00833, EC 5.4.99.2). Catalysed by methylmalonyl-CoA mutase: AL524_18790.
  Oxaloacetate + Propanoyl-CoA <=> 2-Methylcitrate. 2-Methylcitrate + CoA <=> Propanoyl-CoA + Oxaloacetate + H2O (R00931, EC 2.3.3.5). Catalysed by 2-methylcitrate synthase: AL524_21220.
  2-Methylcitrate => (Z)-But-2-ene-1,2,3-tricarboxylate. 2-Methylcitrate <=> (Z)-But-2-ene-1,2,3-tricarboxylate + H2O (R04424, EC 4.2.1.79). Catalysed by 2-methylcitrate dehydratase: AL524_21215.
  (Z)-But-2-ene-1,2,3-tricarboxylate <=> (2S,3R)-3-Hydroxybutane-1,2,3-tricarboxylate. (2S,3R)-3-Hydroxybutane-1,2,3-tricarboxylate <=> (Z)-But-2-ene-1,2,3-tricarboxylate + H2O (R04425, EC 4.2.1.99). Catalysed by aconitate hydratase 2 / 2-methylisocitrate dehydratase: acnB (AL524_21865); aconitate hydratase A / 2-methylisocitrate dehydratase: acnA (AL524_14225).
  (2S,3R)-3-Hydroxybutane-1,2,3-tricarboxylate <=> Succinate. (2S,3R)-3-Hydroxybutane-1,2,3-tricarboxylate <=> Pyruvate + Succinate (R00409, EC 4.1.3.30). Catalysed by isocitrate/methylisocitrate lyase: AL524_04860; methylisocitrate lyase: AL524_21225.
  Propanoyl-CoA <=> Propionyladenylate. Propionyladenylate + CoA <=> AMP + Propanoyl-CoA (R00926, EC 6.2.1.1, 6.2.1.17). Catalysed by acetyl-CoA synthetase: acs (AL524_05250); propionyl-CoA synthetase: prpE (AL524_21210).
  Propionyladenylate <=> Propanoate. ATP + Propanoate <=> Diphosphate + Propionyladenylate (R01354, EC 6.2.1.1, 6.2.1.17). Catalysed by acetyl-CoA synthetase: acs; propionyl-CoA synthetase: prpE.
  Propanoyl phosphate <=> Propanoyl-CoA. Propanoyl-CoA + Orthophosphate <=> Propanoyl phosphate + CoA (R00921, EC 2.3.1.222, 2.3.1.8). Catalysed by phosphate acetyltransferase: AL524_10635; phosphate propanoyltransferase: AL524_12235.
  Propanoyl-CoA => Succinyl-CoA. Propanoyl-CoA + Succinate <=> Succinyl-CoA + Propanoate (R11773, EC 2.8.3.27). Catalysed by propionyl-CoA:succinyl-CoA transferase: AL524_18805.
  2-Oxobutanoate <=> Propanoyl-CoA. 2-Oxobutanoate + CoA <=> Propanoyl-CoA + Formate (R06987, EC 2.3.1.54). Catalysed by formate C-acetyltransferase: pflB (AL524_18080), pflB (AL524_23525).
  Enzyme N6-(dihydrolipoyl)lysine => Enzyme N6-(lipoyl)lysine. Enzyme N6-(dihydrolipoyl)lysine + NAD+ <=> Enzyme N6-(lipoyl)lysine + NADH + H+ (R07618, EC 1.8.1.4). Catalysed by dihydrolipoyl dehydrogenase: lpdA (AL524_21880).
  Propanoate <=> Propanoyl phosphate. ATP + Propanoate <=> ADP + Propanoyl phosphate (R01353, EC 2.7.2.1, 2.7.2.15). Catalysed by acetate kinase: AL524_10640; propionate kinase: AL524_23530; propionate kinase: AL524_12185.
  beta-Alanine <=> 3-Oxopropanoate. beta-Alanine + 2-Oxoglutarate <=> 3-Oxopropanoate + L-Glutamate (R00908, EC 2.6.1.19). Catalysed by 4-aminobutyrate aminotransferase: AL524_01435; 4-aminobutyrate aminotransferase / (S)-3-amino-2-methylpropionate transaminase / 5-aminovalerate transaminase: AL524_08585.
  Acetyl-CoA => Malonyl-CoA. ATP + Acetyl-CoA + HCO3- <=> ADP + Orthophosphate + Malonyl-CoA (R00742, EC 6.4.1.2). Catalysed by acetyl-CoA carboxylase, biotin carboxylase subunit: accC (AL524_00545); acetyl-CoA carboxylase carboxyl transferase subunit alpha: AL524_21540; acetyl-CoA carboxylase carboxyl transferase subunit beta: AL524_10535; acetyl-CoA carboxylase biotin carboxyl carrier protein: AL524_00540.
  (S)-Methylmalonyl-CoA => Propanoyl-CoA. (S)-Methylmalonyl-CoA <=> Propanoyl-CoA + CO2 (R00923, EC 4.1.1.-). Catalysed by methylmalonyl-CoA decarboxylase: AL524_18800.
  Succinate <=> Succinyl-CoA. ATP + Succinate + CoA <=> ADP + Orthophosphate + Succinyl-CoA (R00405, EC 6.2.1.5). Catalysed by succinyl-CoA synthetase alpha subunit: AL524_19090; succinyl-CoA synthetase beta subunit: AL524_19095.
  Glycerone phosphate => Methylglyoxal. Glycerone phosphate <=> Methylglyoxal + Orthophosphate (R01016, EC 4.2.3.3). Catalysed by methylglyoxal synthase: mgsA (AL524_17820).
  Hydroxyacetone => Propane-1,2-diol. Propane-1,2-diol + NAD+ <=> Hydroxyacetone + NADH + H+ (R10717, EC 1.1.1.6). Catalysed by glycerol dehydrogenase: gldA (AL524_04465).
  (S)-Lactaldehyde <=> Methylglyoxal. (S)-Lactaldehyde + NAD+ <=> Methylglyoxal + NADH + H+ (R10715, EC 1.1.1.6). Catalysed by glycerol dehydrogenase: gldA.
  Propane-1,2-diol => Propanal. Propane-1,2-diol <=> Propanal + H2O (R02376, EC 4.2.1.28). Catalysed by propanediol dehydratase large subunit: pduC (AL524_12270); propanediol dehydratase medium subunit: pduD (AL524_12265); propanediol dehydratase small subunit: AL524_12260.
  Propanal => Propanoyl-CoA. Propanal + NAD+ + CoA <=> Propanoyl-CoA + NADH + H+ (R09097, EC 1.2.1.87). Catalysed by propionaldehyde dehydrogenase: AL524_12215.

Name of this pathway: Propanoate metabolism - Citrobacter amalonaticus FDAARGOS_165
KEGG pathway caf00640
Class: Metabolism > Carbohydrate metabolism

[Modules complete in this genome]
  Methylcitrate cycle (M00982)
